One subsystem of 2702.454 (emmamglass/bacterialvaginosis_interactions), a genome-scale metabolic model of Gardnerella vaginalis: 33 reactions and 5 genes.
The model file names no subsystems; reactions are grouped by the subsystem or pathway that their identifiers have in BiGG, VMH, KEGG or MetaCyc, so a group may be only a fragment of its pathway.
Identifiers like gvh:HMPREF9231_0834 are KEGG genes, often of other species, which seem to stand in for this genome's matching genes.

1. Acyl-Coenzyme A Ligase, EC 6.2.1.3
   Palmitate + ATP + CoA -> Palmitoyl-CoA + PPi + AMP + H+  (cytosol)
   Genes: gvh:HMPREF9231_0834 or gvh:HMPREF9231_0620 or gvg:HMPREF0421_20805

2. 3-Oxo-Dodecanoyl-[Acyl-Carrier Protein] Reductase, EC 1.1.1.100, 2.3.1.85, 2.3.1.86
   D-3-Hydroxydodecanoyl-[acp] + NADP <-> 3-oxododecanoyl-acp + NADPH  (cytosol)
   Genes: gvh:HMPREF9231_0305

3. 3-oxo-dodecanoyl-[acyl-carrier protein] synthase, EC 2.3.1.179, 2.3.1.180, 2.3.1.41
   Decanoyl-ACP + Malonyl-acyl-carrierprotein- <-> CO2 + 3-oxododecanoyl-acp + ACP  (cytosol)
   Genes: gvh:HMPREF9231_0305

4. 3-oxoacyl-[acyl-carrier-protein] synthase, EC 2.3.1.179, 2.3.1.180, 2.3.1.41
   Myristoyl-ACP + Malonyl-acyl-carrierprotein- <-> 3-oxohexadecanoyl-acp + ACP + CO2  (cytosol)
   Genes: gvh:HMPREF9231_0305

5. (3R)-3-Hydroxypalmitoyl-[acyl-carrier-protein]:NADP+ oxidoreductase, EC 1.1.1.100, 2.3.1.85, 2.3.1.86
   R-3-hydroxypalmitoyl-acyl-carrierprotein- + NADP + 2 H+ <-> NADPH + 3-oxohexadecanoyl-acp  (cytosol)
   Genes: gvh:HMPREF9231_0305

6. Acetoacetyl-[Acyl-Carrier Protein] Synthase, EC 2.3.1.179, 2.3.1.180, 2.3.1.41
   Acetyl-ACP + Malonyl-acyl-carrierprotein- <-> Acetoacetyl-ACP + CO2 + ACP  (cytosol)
   Genes: gvh:HMPREF9231_0305

7. (3R)-3-Hydroxybutanoyl-[acyl-carrier protein]:NADP+ oxidoreductase, EC 1.1.1.100, 2.3.1.85, 2.3.1.86
   (R)-3-Hydroxybutanoyl-[acyl-carrier protein] + NADP <-> NADPH + Acetoacetyl-ACP  (cytosol)
   Genes: gvh:HMPREF9231_0305

8. 3-Oxoacyl-[Acyl-Carrier-Protein] Synthase Homolog, EC 2.3.1.-, 2.3.1.179, 2.3.1.41
   hexadecanoyl-acp + H+ + Malonyl-acyl-carrierprotein- <-> 3-Oxostearoyl-[acp] + CO2 + ACP  (cytosol)
   Genes: gvh:HMPREF9231_0305

9. Beta-Ketoacyl-Acp Synthetase, EC 2.3.1.179, 2.3.1.180, 2.3.1.41
   Dodecanoyl-ACP + Malonyl-acyl-carrierprotein- <-> CO2 + 3-oxotetradecanoyl-acp + ACP  (cytosol)
   Genes: gvh:HMPREF9231_0305

10. 3-Oxo-Meristoyl-[Acyl-Carrier Protein] Reductase, EC 1.1.1.100, 2.3.1.85, 2.3.1.86
   HMA + NADP <-> 3-oxotetradecanoyl-acp + NADPH  (cytosol)
   Genes: gvh:HMPREF9231_0305

11. FabD, EC 2.3.1.39, 2.3.1.85, 2.3.1.86
   Malonyl-CoA + H+ + ACP <-> CoA + Malonyl-acyl-carrierprotein-  (cytosol)
   Genes: gvh:HMPREF9231_0305

12. 3-oxo-decanoyl-[acyl-carrier protein] synthase, EC 2.3.1.179, 2.3.1.180, 2.3.1.41
   Octanoyl-ACP + Malonyl-acyl-carrierprotein- <-> 3-oxodecanoyl-acp + CO2 + ACP  (cytosol)
   Genes: gvh:HMPREF9231_0305

13. (3R)-3-Hydroxydecanoyl-[acyl-carrier-protein]:NADP+ oxidoreductase, EC 1.1.1.100, 2.3.1.85, 2.3.1.86
   (R)-3-Hydroxydecanoyl-[acyl-carrier protein] + NADP <-> NADPH + H+ + 3-oxodecanoyl-acp  (cytosol)
   Genes: gvh:HMPREF9231_0305

14. 3-oxoacyl-[acyl-carrier-protein] synthase III, beta-ketoacyl-ACP synthase III / 3-ketoacyl-acyl carrier protein synthase III (KAS III), EC 2.3.1.179, 2.3.1.180, 2.3.1.38
   Acetyl-CoA + ACP <-> CoA + Acetyl-ACP  (cytosol)
   Genes: gvh:HMPREF9231_0305

15. 3-oxo-hexanoyl-[acyl-carrier protein] synthase, EC 2.3.1.179, 2.3.1.180, 2.3.1.41
   Butyryl-ACP + Malonyl-acyl-carrierprotein- <-> 3-Oxohexanoyl-[acp] + CO2 + ACP  (cytosol)
   Genes: gvh:HMPREF9231_0305

16. 3-Hydroxyhexanoyl-[Acyl-Carrier Protein] Reductase, EC 1.1.1.100, 2.3.1.85, 2.3.1.86
   NADP + D-3-Hydroxyhexanoyl-[acp] <-> NADPH + 3-Oxohexanoyl-[acp]  (cytosol)
   Genes: gvh:HMPREF9231_0305

17. 3-oxo-octanoyl-[acyl-carrier protein] synthase, EC 2.3.1.179, 2.3.1.180, 2.3.1.41
   H+ + Hexanoyl-ACP + Malonyl-acyl-carrierprotein- <-> CO2 + 3-oxooctanoyl-acp + ACP  (cytosol)
   Genes: gvh:HMPREF9231_0305

18. (3R)-3-Hydroxyoctanoyl-[acyl-carrier-protein]:NADP+ oxidoreductase, EC 1.1.1.100, 2.3.1.85, 2.3.1.86
   (R)-3-Hydroxyoctanoyl-[acyl-carrier protein] + NADP <-> 3-oxooctanoyl-acp + NADPH + H+  (cytosol)
   Genes: gvh:HMPREF9231_0305

19. Trans Dodec-2-Enoyl-[Acp] Reductase, EC 1.3.1.9, 2.3.1.86
   Dodecanoyl-ACP + NAD <-> (2E)-Dodecenoyl-[acp] + NADH + 2 H+  (cytosol)
   Genes: gvh:HMPREF9231_0305

20. Fatty-Acid Synthase, EC 2.3.1.85, 2.3.1.86, 4.2.1.58
   D-3-Hydroxydodecanoyl-[acp] <-> H2O + (2E)-Dodecenoyl-[acp]  (cytosol)
   Genes: gvh:HMPREF9231_0305

21. 2enoyl-acp reductase (c10:0), EC 1.3.1.9, 2.3.1.86
   Decanoyl-ACP + NAD <-> (2E)-Decenoyl-[acp] + NADH + 2 H+  (cytosol)
   Genes: gvh:HMPREF9231_0305

22. Fatty-Acid Synthase, EC 2.3.1.85, 2.3.1.86, 4.2.1.58
   (R)-3-Hydroxydecanoyl-[acyl-carrier protein] <-> H2O + H+ + (2E)-Decenoyl-[acp]  (cytosol)
   Genes: gvh:HMPREF9231_0305

23. Fatty-Acid Synthase, EC 2.3.1.85, 2.3.1.86, 4.2.1.58
   (R)-3-Hydroxyoctanoyl-[acyl-carrier protein] <-> (2E)-Octenoyl-[acp] + H2O  (cytosol)
   Genes: gvh:HMPREF9231_0305

24. Trans Oct-2-Enoyl-[Acp] Reductase, EC 1.3.1.9, 2.3.1.86
   Octanoyl-ACP + NAD <-> NADH + H+ + (2E)-Octenoyl-[acp]  (cytosol)
   Genes: gvh:HMPREF9231_0305

25. Fatty-Acid Synthase, EC 2.3.1.85, 2.3.1.86, 4.2.1.59
   HMA <-> (2E)-Tetradecenoyl-[acp] + H2O  (cytosol)
   Genes: gvh:HMPREF9231_0305

26. C-acyltransferase(decarboxylating, oxoacyl- and enoyl-reducing), EC 1.3.1.9, 2.3.1.86
   NAD + Myristoyl-ACP <-> NADH + 2 H+ + (2E)-Tetradecenoyl-[acp]  (cytosol)
   Genes: gvh:HMPREF9231_0305

27. 2enoyl-acp reductase (c16:0), EC 1.3.1.9, 2.3.1.86
   NAD + hexadecanoyl-acp <-> (2E)-Hexadecenoyl-[acp] + NADH + H+  (cytosol)
   Genes: gvh:HMPREF9231_0305

28. Fatty-Acid Synthase, EC 2.3.1.85, 2.3.1.86, 4.2.1.61
   2 H+ + R-3-hydroxypalmitoyl-acyl-carrierprotein- <-> H2O + (2E)-Hexadecenoyl-[acp]  (cytosol)
   Genes: gvh:HMPREF9231_0305

29. Trans Hex-2-Enoyl-[Acp]-Reductase, EC 1.3.1.9, 2.3.1.86
   Hexanoyl-ACP + NAD <-> (2E)-Hexenoyl-[acp] + NADH + H+  (cytosol)
   Genes: gvh:HMPREF9231_0305

30. Fatty-Acid Synthase, EC 2.3.1.85, 2.3.1.86, 4.2.1.58
   D-3-Hydroxyhexanoyl-[acp] <-> H2O + (2E)-Hexenoyl-[acp]  (cytosol)
   Genes: gvh:HMPREF9231_0305

31. 2enoyl-acp reductase (c4:0), EC 1.3.1.9, 2.3.1.86
   Butyryl-ACP + NAD <-> But-2-enoyl-[acyl-carrier protein] + NADH + 2 H+  (cytosol)
   Genes: gvh:HMPREF9231_0305

32. Crotonoyl-[Acyl-Carrier-Protein] Hydratase, EC 4.2.1.58
   (R)-3-Hydroxybutanoyl-[acyl-carrier protein] <-> H2O + But-2-enoyl-[acyl-carrier protein]  (cytosol)
   Genes: gvh:HMPREF9231_0305

33. ACCOACr, EC 6.4.1.2
   ATP + Acetyl-CoA + H2CO3 -> ADP + Phosphate + H+ + Malonyl-CoA  (cytosol)
   Genes: gvg:HMPREF0421_21230

Genes: gvh:HMPREF9231_0834, gvh:HMPREF9231_0620, gvg:HMPREF0421_20805, gvh:HMPREF9231_0305, gvg:HMPREF0421_21230

Subsystem: Fatty acid biosynthesis